ROS detoxification in Yersinia kristensenii ATCC 33638
Subsystem of AGORA 1.03 Yersinia kristensenii ATCC 33638, a genome-scale metabolic model of Yersinia kristensenii ATCC 33638. It holds 3 reactions and 6 genes.

reaction | equation | compartment | EC | gene rule | PMID
Superoxide Dismutase | 2 H+ + 2 superoxide -> Hydrogen peroxide + O2 | cytosol | 1.15.1.1 | ((g.2094.peg.1112 or g.2094.peg.1708)) or ((g.2094.peg.210)) or ((g.2094.peg.4217)) | -
hydrogen peroxide reductase (thioredoxin) | Hydrogen peroxide + Reduced thioredoxin -> 2 H2O + Oxidized thioredoxin | cytosol | 1.11.1.15, 1.11.1.16 | g.2094.peg.3578 | -
Hydrogen-Peroxide:Hydrogen-Peroxide Oxidoreductase Ec:1.11.1.6 | 2 Hydrogen peroxide -> 2 H2O + O2 | cytosol | - | ((g.2094.peg.4223)) or ((g.2094.peg.4223)) | -

Genes: g.2094.peg.1112, g.2094.peg.1708, g.2094.peg.210, g.2094.peg.4217, g.2094.peg.3578, g.2094.peg.4223